Path2Models BMID000000140366: Lysine degradation
Organism: Shewanella amazonensis (strain ATCC BAA-1098 / SB2B)
9 reactions and 12 genes.
The model assigns no subsystems; reactions are grouped by the KEGG pathway of their KEGG reaction, so a group may be only a fragment of its pathway. Arrows are two-way because the pipeline did not curate directions.

reaction | equation | compartment | EC | gene rule | PMID
MNXR1863_i: (S)-3-Hydroxybutanoyl-CoA hydro-lyase | H2O + crotonoyl-CoA(4-) <-> (S)-3-hydroxybutanoyl-CoA(4-) | intracellular | 4.2.1.-, 4.2.1.116, 4.2.1.17, 4.2.1.55 | Sama_0032 or Sama_2167 or MetaCyc_GH0T_1408_MONOMER or MetaCyc_GH0T_1427_MONOMER or MetaCyc_GH0T_3172_MONOMER | -
MNXR2899_i: (S)-3-Hydroxybutanoyl-CoA:NAD+ oxidoreductase | H(+) + NADH(2-) + acetoacetyl-CoA(4-) <-> (S)-3-hydroxybutanoyl-CoA(4-) + NAD(+) | intracellular | 1.1.1.157, 1.1.1.211, 1.1.1.35 | Sama_0032 or Sama_2167 | -
MNXR6959_i: 4-Trimethylammoniobutanal:NAD+ 1-oxidoreductase | H2O + NAD(+) + 4-trimethylammoniobutanal <-> 2 H(+) + NADH(2-) + 4-(trimethylammonio)butanoate | intracellular | 1.2.1.3, 1.2.1.47 | Sama_3435 | -
MNXR410_i: Butanoyl-CoA:(acceptor) 2,3-oxidoreductase | H(+) + NADH(2-) + crotonoyl-CoA(4-) <-> butanoyl-CoA + NAD(+) | intracellular | 1.3.1.44, 1.3.8.1, 1.3.99.2 | Sama_1870 | -
MNXR9231_i: butanoyl-CoA:NADP+ 2,3-oxidoreductase | H(+) + crotonoyl-CoA(4-) + NADPH <-> butanoyl-CoA + NADP(+) | intracellular | 1.3.1.86 | MetaCyc_GH0T_1425_MONOMER | -
MNXR341_i: Acetyl-CoA:acetyl-CoA C-acetyltransferase | CoA + acetoacetyl-CoA(4-) <-> 2 acetyl-CoA(4-) | intracellular | 2.3.1.16, 2.3.1.9 | Sama_1375 | -
MNXR48472_i: 2-Oxoadipate:lipoamde 2-oxidoreductase(decarboxylating and acceptor-succinylating) | 2 H(+) + 2-oxoadipate(2-) + Enzyme N6-(lipoyl)lysine <-> CO(2) + [Dihydrolipoyllysine-residue succinyltransferase] S-glutaryldihydrolipoyllysine | intracellular | 1.2.4.2 | Sama_1427 | -
MNXR15077_i: Glutaryl-CoA:dihydrolipoamide S-succinyltransferase | dihydrolipoylprotein + glutaryl-CoA(5-) <-> CoA + [Dihydrolipoyllysine-residue succinyltransferase] S-glutaryldihydrolipoyllysine | intracellular | 2.3.1.61 | Sama_1428 | -
MNXR58248_i: Glutaryl-CoA:(acceptor) 2,3-oxidoreductase (decarboxylating) | CO(2) + crotonoyl-CoA(4-) + a reduced electron-transfer flavoprotein <-> Electron-transferring flavoprotein + glutaryl-CoA(5-) | intracellular | 1.3.8.6, 1.3.99.7 | Sama_2796 | -